Pathway: Ubiquinone and other terpenoid-quinone biosynthesis - Sphingobium fuliginis ATCC 27551
KEGG pathway sufl00130
Organism: Sphingobium fuliginis ATCC 27551 (Prokaryotes > Bacteria > Alphaproteobacteria > Sphingobium)
Projected from a reference pathway through KEGG orthologs, so not all of it need apply to this organism.
Only part of this genome's gene assignments is listed here.
Class: Metabolism > Metabolism of cofactors and vitamins

Reactions
  2-Polyprenyl-6-hydroxyphenol => 2-Polyprenyl-6-methoxyphenol. 2-Polyprenyl-6-hydroxyphenol + S-Adenosyl-L-methionine <=> 2-Polyprenyl-6-methoxyphenol + S-Adenosyl-L-homocysteine (R08769, EC 2.1.1.222). Catalysed by 2-polyprenyl-6-hydroxyphenyl methylase / 3-demethylubiquinone-9 3-methyltransferase: ubiG (FIL70_12015).
  3-Demethylubiquinol => Ubiquinol. S-Adenosyl-L-methionine + 3-Demethylubiquinol <=> S-Adenosyl-L-homocysteine + Ubiquinol (R12657, EC 2.1.1.64). Catalysed by 2-polyprenyl-6-hydroxyphenyl methylase / 3-demethylubiquinone-9 3-methyltransferase: ubiG.
  Phylloquinone => Phylloquinol. Phylloquinone + NADH + H+ <=> Phylloquinol + NAD+ (R03816, EC 1.6.5.2). Catalysed by NAD(P)H dehydrogenase (quinone): wrbA (FIL70_02475).
  Menaquinone => Menaquinol. Menaquinone + H+ + NADH <=> Menaquinol + NAD+ (R02964, EC 1.6.5.2). Catalysed by NAD(P)H dehydrogenase (quinone): wrbA.
  3-(4-Hydroxyphenyl)pyruvate => Homogentisate. 3-(4-Hydroxyphenyl)pyruvate + Oxygen <=> Homogentisate + CO2 (R02521, EC 1.13.11.27). Catalysed by 4-hydroxyphenylpyruvate dioxygenase: hppD (FIL70_19855).
